# Vitamin B6 metabolism - Endosymbiont of Bathymodiolus septemdierum
KEGG pathway ebh00750
Organism: Endosymbiont of Bathymodiolus septemdierum (Prokaryotes > Bacteria > other Gammaproteobacteria > unclassified Gammaproteobacteria)
Derived from the reference map by orthology, which does not show that the pathway is active here.
Class: Metabolism > Metabolism of cofactors and vitamins

Pyridoxal phosphate biosynthesis, erythrose-4P => pyridoxal-P (module M00124, partly present):
(1) D-Erythrose 4-phosphate <=> 4-Phospho-D-erythronate. Reaction R01825. No gene is listed for this step.
(2) 4-Phospho-D-erythronate <=> 2-Oxo-3-hydroxy-4-phosphobutanoate. 4-Phospho-D-erythronate + NAD+ <=> 2-Oxo-3-hydroxy-4-phosphobutanoate + NADH + H+ (R04210, EC 1.1.1.290). Catalysed by erythronate-4-phosphate dehydrogenase: pdxB (BSEPE_0452).
(3) 2-Oxo-3-hydroxy-4-phosphobutanoate <=> O-Phospho-4-hydroxy-L-threonine. O-Phospho-4-hydroxy-L-threonine + 2-Oxoglutarate <=> 2-Oxo-3-hydroxy-4-phosphobutanoate + L-Glutamate (R05085, EC 2.6.1.52). Catalysed by phosphoserine aminotransferase: serC (BSEPE_0768).
(4) O-Phospho-4-hydroxy-L-threonine => 2-Amino-3-oxo-4-phosphonooxybutyrate. O-Phospho-4-hydroxy-L-threonine + NAD+ <=> 2-Amino-3-oxo-4-phosphonooxybutyrate + NADH + H+ (R05681, EC 1.1.1.262). Catalysed by 4-hydroxythreonine-4-phosphate dehydrogenase: pdxA (BSEPE_0894).
(5) 2-Amino-3-oxo-4-phosphonooxybutyrate => 3-Amino-2-oxopropyl phosphate. 2-Amino-3-oxo-4-phosphonooxybutyrate <=> 3-Amino-2-oxopropyl phosphate + CO2 (R07406, EC 1.1.1.262). Catalysed by 4-hydroxythreonine-4-phosphate dehydrogenase: pdxA.
(6) 3-Amino-2-oxopropyl phosphate => Pyridoxine phosphate. 3-Amino-2-oxopropyl phosphate + 1-Deoxy-D-xylulose 5-phosphate <=> Pyridoxine phosphate + Orthophosphate + 2 H2O (R05838, EC 2.6.99.2). Catalysed by pyridoxine 5-phosphate synthase: pdxJ (BSEPE_0798).
(7) Pyridoxine phosphate => Pyridoxal phosphate. Pyridoxine phosphate + Oxygen <=> Hydrogen peroxide + Pyridoxal phosphate (R00278, EC 1.4.3.5). Catalysed by pyridoxamine 5'-phosphate oxidase: pdxH (BSEPE_0553).

Further reactions:
* O-Phospho-4-hydroxy-L-threonine => 4-Hydroxy-L-threonine. O-Phospho-4-hydroxy-L-threonine + H2O <=> 4-Hydroxy-L-threonine + Orthophosphate (R05086, EC 4.2.3.1). Catalysed by threonine synthase: thrC (BSEPE_1128).
* Pyridoxine <=> Pyridoxal. Pyridoxine + Oxygen <=> Pyridoxal + Hydrogen peroxide (R01711, EC 1.4.3.5). Catalysed by pyridoxamine 5'-phosphate oxidase: pdxH.
* Pyridoxamine phosphate => Pyridoxal phosphate. Pyridoxamine phosphate + H2O + Oxygen <=> Pyridoxal phosphate + Ammonia + Hydrogen peroxide (R00277, EC 1.4.3.5). Catalysed by pyridoxamine 5'-phosphate oxidase: pdxH.
* Pyridoxamine <=> Pyridoxal. Pyridoxamine + H2O + Oxygen <=> Pyridoxal + Ammonia + Hydrogen peroxide (R01710, EC 1.4.3.5). Catalysed by pyridoxamine 5'-phosphate oxidase: pdxH.
